A KEGG organism pathway
Organism: Psychrobacillus sp. INOP01 (Prokaryotes > Bacteria > Bacilli > Psychrobacillus)
Derived from the reference map by orthology, which does not show that the pathway is active here.

[Genes]
- flgB (KD050_17595): flagellar basal-body rod protein FlgB [K02387]
- flgC (KD050_17600): flagellar basal-body rod protein FlgC [K02388]
- flgD (KD050_17645): flagellar basal-body rod modification protein FlgD [K02389]
- flgG (KD050_17655): flagellar hook protein FlgE [K02390]
- flgK (KD050_16030): flagellar hook-associated protein 1 [K02396]
- flgL (KD050_16035): flagellar hook-associated protein 3 FlgL [K02397]
- flgM (KD050_16020): negative regulator of flagellin synthesis FlgM [K02398]
- flhA (KD050_17710): flagellar biosynthesis protein FlhA [K02400]
- flhB (KD050_17705): flagellar biosynthesis protein FlhB [K02401]
- KD050_16070: flagellar hook-associated protein 2 [K02407]
- fliE (KD050_17605): flagellar hook-basal body complex protein FliE [K02408]
- fliF (KD050_17610): flagellar M-ring protein FliF [K02409]
- fliG (KD050_17615): flagellar motor switch protein FliG [K02410]
- fliH (KD050_17620): flagellar assembly protein FliH [K02411]
- fliI (KD050_17625): flagellar protein export ATPase FliI [K02412; EC 7.4.2.8]
- fliJ (KD050_17630): flagellar protein FliJ [K02413]
- fliL (KD050_17665): flagellar protein FliL [K02415]
- fliM (KD050_17670): flagellar motor switch protein FliM [K02416]
- fliY (KD050_17675): flagellar motor switch protein FliN [K02417]
- fliP (KD050_17690): flagellar biosynthesis protein FliP [K02419]
- fliQ (KD050_17695): flagellar biosynthesis protein FliQ [K02420]
- fliR (KD050_17700): flagellar biosynthesis protein FliR [K02421]
- fliS (KD050_16075): flagellar secretion chaperone FliS [K02422]
- motA (KD050_06190): chemotaxis protein MotA [K02556]
- motB (KD050_06185): chemotaxis protein MotB [K02557]
- rpoD (KD050_02220): RNA polymerase primary sigma factor [K03086]
- rpoN (KD050_04900): RNA polymerase sigma-54 factor [K03092]
- rpoN (KD050_15070): RNA polymerase sigma-54 factor [K03092]

Name of this pathway: Flagellar assembly - Psychrobacillus sp. INOP01
KEGG pathway psyb02040
Class: Cellular Processes > Cell motility
